Nucleotide interconversion in Escherichia coli SE11
Subsystem of AGORA 1.03 Escherichia coli SE11, a genome-scale metabolic model of Escherichia coli SE11. It holds 79 reactions and 49 genes.

1. 2,3-Cyclic UMP 3-nucleotidohydrolase
   2,3-cyclic UMP(1-) + H2O => 3-UMP(2-) + H+  (cytosol)
   Genes: 6666666.59080.peg.4756

2. 2,3-Cyclic CMP 3-nucleotidohydrolase
   2,3-Cyclic CMP + H2O => 3-cmp + H+  (cytosol)
   Genes: 6666666.59080.peg.4756

3. 2,3-Cyclic AMP 3-nucleotidohydrolase
   2,3-Cyclic AMP + H2O => 3-AMP(2-) + H+  (cytosol)
   Genes: 6666666.59080.peg.4756

4. 2,3-Cyclic GMP 3-nucleotidohydrolase
   2,3-Cyclic GMP + H2O => 3-GMP + H+  (cytosol)
   Genes: 6666666.59080.peg.4756

5. Adenylate Kinase, EC 2.7.4.3
   AMP + ATP <=> 2 ADP  (cytosol)
   Genes: 409438.11.peg.628

6. adenylate kinase (Inorganic triphosphate), EC 2.7.4.3
   AMP + triphosphate(5-) <=> ADP + Diphosphate  (cytosol)
   Genes: 6666666.59080.peg.636

7. Adentylate Kinase (GTP), EC 2.7.4.10, 2.7.4.4
   AMP + GTP <=> ADP + GDP  (cytosol)
   Genes: 409438.11.peg.628

8. Adenylate Cyclase, EC 4.6.1.1
   ATP => 3,5-cyclic AMP(1-) + Diphosphate  (cytosol)
   Genes: 6666666.59080.peg.3551 or 6666666.59080.peg.4313

9. ADPribose Diphosphatase, EC 3.6.1.13
   ADPribose + H2O => AMP + 2 H+ + alpha-D-Ribose 5-phosphate  (cytosol)
   Genes: 6666666.59080.peg.3533

10. Adenylyl-Selenate Kinase, EC 2.7.1.25
   Adenylylselenate + ATP => 3-Phosphoadenylylselenate + ADP + H+  (cytosol)
   Genes: 6666666.59080.peg.3210

11. AMP nucleosidase, EC 3.2.2.4
   AMP + H2O => Adenine + alpha-D-Ribose 5-phosphate  (cytosol)
   Genes: 6666666.59080.peg.2450

12. adenine deaminase, EC 3.5.4.2
   Adenine + H2O + H+ => Hypoxanthine + Ammonium  (cytosol)
   Genes: 6666666.59080.peg.4178

13. hypoxanthine dehydrogenase, EC 1.17.1.4
   H2O + Hypoxanthine + NAD+ => H+ + NADH + Xanthine  (cytosol)
   Genes: 6666666.59080.peg.3344 or 6666666.59080.peg.3343 or 6666666.59080.peg.436 or 6666666.59080.peg.3345

14. Purine-Nucleoside Phosphorylase (Xanthosine), EC 2.4.2.-, 2.4.2.1
   phosphate + xanthosine <=> alpha-D-Ribose 1-phosphate + Xanthine  (cytosol)
   Genes: 6666666.59080.peg.2897 or 6666666.59080.peg.4903

15. Purine-Nucleoside Phosphorylase (Adenosine), EC 2.4.2.1
   Adenosine + phosphate <=> Adenine + alpha-D-Ribose 1-phosphate  (cytosol)
   Genes: 6666666.59080.peg.2897 or 6666666.59080.peg.4903

16. Ap4A hydrolase, EC 3.6.1.41
   P(1),P(4)-bis(5-adenosyl) tetraphosphate(4-) + H2O => 2 ADP + 2 H+  (cytosol)
   Genes: 6666666.59080.peg.171

17. 3, 5-Bisphosphate Nucleotidase, EC 3.1.3.7, 3.1.3.97
   H2O + adenosine 3,5-bismonophosphate(4-) => AMP + phosphate  (cytosol)
   Genes: 6666666.59080.peg.4757

18. ATPcytidine 5-Phosphotransferase, EC 2.7.1.213, 2.7.1.48
   ATP + Cytidine => ADP + CMP + H+  (cytosol)
   Genes: 6666666.59080.peg.2525

19. cytidine kinase (GTP), EC 2.7.1.213, 2.7.1.48
   Cytidine + GTP => CMP + GDP + H+  (cytosol)
   Genes: 6666666.59080.peg.2525

20. Cytidylate Kinase (CMP), EC 2.7.4.14, 2.7.4.25
   ATP + CMP <=> ADP + CDP  (cytosol)
   Genes: 6666666.59080.peg.1113

21. adenylate kinase (CTP)
   AMP + CTP <=> ADP + CDP  (cytosol)
   Genes: 409438.11.peg.628

22. Nucleoside-Diphosphate Kinase (ATP:CDP), EC 2.7.4.6
   ATP + CDP <=> ADP + CTP  (cytosol)
   Genes: 6666666.59080.peg.3006

23. dCTP deaminase, EC 3.5.4.13
   CTP + H2O + H+ => Ammonium + UTP  (cytosol)
   Genes: 6666666.59080.peg.2524

24. CTP Synthase (NH3), EC 6.3.4.2
   ATP + Ammonium + UTP => ADP + CTP + 2 H+ + phosphate  (cytosol)
   Genes: 6666666.59080.peg.3249

25. ribonucleoside-triphosphate reductase (CTP), EC 1.17.4.2
   CTP + Reduced thioredoxin => dCTP + H2O + Oxidized thioredoxin  (cytosol)
   Genes: 6666666.59080.peg.4780

26. adenylate kinase (dCTP)
   AMP + dCTP <=> ADP + dCDP  (cytosol)
   Genes: 409438.11.peg.628

27. Cytidylate Kinase (dCMP), EC 2.7.4.13, 2.7.4.14, 2.7.4.25
   ATP + dCMP <=> ADP + dCDP  (cytosol)
   Genes: 6666666.59080.peg.1113

28. Nucleoside-Diphosphate Kinase (ATP:dCDP), EC 2.7.4.6
   ATP + dCDP <=> ADP + dCTP  (cytosol)
   Genes: 6666666.59080.peg.3006

29. dCTP deaminase, EC 3.5.4.13
   dCTP + H2O + H+ => dUTP + Ammonium  (cytosol)
   Genes: 6666666.59080.peg.2524

30. adenylate kinase (dUTP)
   AMP + dUTP <=> ADP + dUDP  (cytosol)
   Genes: 409438.11.peg.628

31. Nucleoside-Diphosphate Kinase (ATP:dUDP), EC 2.7.4.6
   ATP + dUDP <=> ADP + dUTP  (cytosol)
   Genes: 6666666.59080.peg.3006

32. ATP:dUMP Phosphotransferase
   ATP + dUMP <=> ADP + dUDP  (cytosol)
   Genes: 6666666.59080.peg.297

33. UTPcytidine 5-phosphotransferase
   Cytidine + UTP => CMP + H+ + UDP  (cytosol)
   Genes: 6666666.59080.peg.2525

34. Nucleoside-Diphosphate Kinase (ATP:UDP), EC 2.7.4.6
   ATP + UDP <=> ADP + UTP  (cytosol)
   Genes: 6666666.59080.peg.3006

35. ribonucleoside-triphosphate reductase (UTP), EC 1.17.4.2
   Reduced thioredoxin + UTP => dUTP + H2O + Oxidized thioredoxin  (cytosol)
   Genes: 6666666.59080.peg.4780

36. Uridine triphosphate:AMP phosphotransferase
   AMP + UTP <=> ADP + UDP  (cytosol)
   Genes: 409438.11.peg.628

37. Ribonucleoside-Diphosphate Reductase (CDP), EC 1.17.4.1
   CDP + Reduced thioredoxin => dCDP + H2O + Oxidized thioredoxin  (cytosol)
   Genes: 6666666.59080.peg.2686 or 6666666.59080.peg.2685 or (6666666.59080.peg.3129 and 6666666.59080.peg.3128 and 6666666.59080.peg.3130)

38. Deoxyguanylate Kinase (dGMP:ATP), EC 2.7.4.12, 2.7.4.13, 2.7.4.8
   ATP + dGMP <=> ADP + dGDP  (cytosol)
   Genes: 6666666.59080.peg.4631 or 6666666.59080.peg.4158

39. adenylate kinase (dGTP)
   AMP + dGTP <=> ADP + dGDP  (cytosol)
   Genes: 409438.11.peg.628

40. Nucleoside-Diphosphate Kinase (ATP:dGDP), EC 2.7.4.6
   ATP + dGDP <=> ADP + dGTP  (cytosol)
   Genes: 6666666.59080.peg.3006

41. Deoxyuridine Kinase (ATP:Deoxyuridine), EC 2.7.1.145, 2.7.1.21
   ATP + Deoxyuridine => ADP + dUMP + H+  (cytosol)
   Genes: 6666666.59080.peg.1437

42. Thymidylate Synthase, EC 2.1.1.45
   dUMP + 5,10-Methylenetetrahydrofolate => 7,8-Dihydrofolate + dTMP  (cytosol)
   Genes: 6666666.59080.peg.3297

43. DTMP Kinase, EC 2.7.4.12, 2.7.4.13, 2.7.4.9
   ATP + dTMP => ADP + dTDP  (cytosol)
   Genes: 6666666.59080.peg.1310

44. adenylate kinase (dTTP)
   AMP + dTTP <=> ADP + dTDP  (cytosol)
   Genes: 409438.11.peg.628

45. Nucleoside-Diphosphate Kinase (ATP:dTDP), EC 2.7.4.6
   ATP + dTDP <=> ADP + dTTP  (cytosol)
   Genes: 6666666.59080.peg.3006

46. Deoxyuridine Phosphorylase, EC 2.4.2.1, 2.4.2.2, 2.4.2.3
   Deoxyuridine + phosphate <=> 2-Deoxy-D-ribose 1-phosphate + uracil  (cytosol)
   Genes: 6666666.59080.peg.4903

47. guanosine-5-triphosphate,3-diphosphate diphosphatase, EC 3.6.1.11, 3.6.1.40
   Guanosine 3-diphosphate 5-triphosphate + H2O => H+ + phosphate + Guanosine 3,5-bis(diphosphate)  (cytosol)
   Genes: 6666666.59080.peg.4288

48. guanosine-3,5-bis(diphosphate) 3-diphosphatase, EC 3.1.7.2
   H2O + Guanosine 3,5-bis(diphosphate) => GDP + Diphosphate  (cytosol)
   Genes: 6666666.59080.peg.3253 or 6666666.59080.peg.4160

49. Inosine hydrolase, EC 3.2.2.1, 3.2.2.2, 3.2.2.8
   H2O + Inosine => Hypoxanthine + D-ribose  (cytosol)
   Genes: 6666666.59080.peg.861 or 6666666.59080.peg.150 or 6666666.59080.peg.2615

50. Nucleoside-Diphosphate Kinase (ATP:GDP), EC 2.7.4.6
   ATP + GDP <=> ADP + GTP  (cytosol)
   Genes: 6666666.59080.peg.3006

51. 5-Nucleotidase (dAMP), EC 3.1.3.5, 3.1.3.89
   dAMP(2-) + H2O => 2-deoxyadenosine + phosphate  (cytosol)
   Genes: 6666666.59080.peg.642

52. Deoxyadenosine Deaminase, EC 3.5.4.4
   2-deoxyadenosine + H2O + H+ => Deoxyinosine + Ammonium  (cytosol)
   Genes: 6666666.59080.peg.1911

53. 5-Nucleotidase (AMP), EC 3.1.3.5
   AMP + H2O => Adenosine + phosphate  (cytosol)
   Genes: 6666666.59080.peg.642

54. 5-Nucleotidase (dGMP), EC 3.1.3.5, 3.1.3.89
   dGMP + H2O => Deoxyguanosine + phosphate  (cytosol)
   Genes: 6666666.59080.peg.642

55. Ribonucleoside-Diphosphate Reductase (ADP), EC 1.17.4.1
   ADP + Reduced thioredoxin => dADP + H2O + Oxidized thioredoxin  (cytosol)
   Genes: 6666666.59080.peg.2686 or 6666666.59080.peg.2685 or (6666666.59080.peg.3129 and 6666666.59080.peg.3128 and 6666666.59080.peg.3130)

56. adenylate kinase (dATP)
   AMP + dATP <=> ADP + dADP  (cytosol)
   Genes: 409438.11.peg.628

57. guanylate kinase (GMPdATP), EC 2.7.4.8
   dATP + GMP <=> dADP + GDP  (cytosol)
   Genes: 6666666.59080.peg.4631 or 6666666.59080.peg.4158

58. Nucleoside-Diphosphate Kinase (ATP:dADP), EC 2.7.4.6
   ATP + dADP <=> ADP + dATP  (cytosol)
   Genes: 6666666.59080.peg.3006

59. ATP:AMP Phosphotransferase Ec:2.7.4.11
   ATP + dAMP(2-) <=> ADP + dADP  (cytosol)
   Genes: 6666666.59080.peg.636

60. Ribonucleoside-Diphosphate Reductase (GDP), EC 1.17.4.1
   GDP + Reduced thioredoxin => dGDP + H2O + Oxidized thioredoxin  (cytosol)
   Genes: 6666666.59080.peg.2686 or 6666666.59080.peg.2685 or (6666666.59080.peg.3129 and 6666666.59080.peg.3128 and 6666666.59080.peg.3130)

61. Ribonucleoside-Diphosphate Reductase (UDP), EC 1.17.4.1
   Reduced thioredoxin + UDP => dUDP + H2O + Oxidized thioredoxin  (cytosol)
   Genes: 6666666.59080.peg.2686 or 6666666.59080.peg.2685 or (6666666.59080.peg.3129 and 6666666.59080.peg.3128 and 6666666.59080.peg.3130)

62. ribonucleoside-triphosphate reductase (ATP), EC 1.17.4.2
   ATP + Reduced thioredoxin => dATP + H2O + Oxidized thioredoxin  (cytosol)
   Genes: 6666666.59080.peg.4780

63. ribonucleoside-triphosphate reductase (GTP), EC 1.17.4.2
   GTP + Reduced thioredoxin => dGTP + H2O + Oxidized thioredoxin  (cytosol)
   Genes: 6666666.59080.peg.4780

64. Sulfate Adenylyltransferase, EC 2.7.7.4
   ATP + H+ + sulfate => 5-adenylyl sulfate(2-) + Diphosphate  (cytosol)
   Genes: 6666666.59080.peg.3212 or 6666666.59080.peg.3211

65. Adenylyl-Sulfate Kinase, EC 2.7.1.25
   5-adenylyl sulfate(2-) + ATP => ADP + H+ + Phosphoadenosine phosphosulfate  (cytosol)
   Genes: 6666666.59080.peg.3210

66. Thymidine Kinase (ATP:Thymidine), EC 2.7.1.145, 2.7.1.21
   ATP + Thymidine => ADP + dTMP + H+  (cytosol)
   Genes: 6666666.59080.peg.1437

67. UMP Kinase, EC 2.7.4.14, 2.7.4.22, 2.7.4.4
   ATP + UMP <=> ADP + UDP  (cytosol)
   Genes: 6666666.59080.peg.297

68. Adenylosuccinate Synthase, EC 6.3.4.4
   L-aspartate(1-) + GTP + IMP => N6-(1,2-Dicarboxyethyl)-AMP + GDP + 2 H+ + phosphate  (cytosol)
   Genes: 6666666.59080.peg.4713

69. ITPcytidine 5-phosphotransferase
   Cytidine + ITP(3-) => CMP + H+ + IDP(3-)  (cytosol)
   Genes: 6666666.59080.peg.1113

70. Nucleoside-Diphosphate Kinase (ATP:IDP), EC 2.7.4.6
   ATP + IDP(3-) <=> ADP + ITP(3-)  (cytosol)
   Genes: 6666666.59080.peg.3006

71. Guanylate Kinase (GMP:ATP), EC 2.7.4.8
   ATP + GMP <=> ADP + GDP  (cytosol)
   Genes: 6666666.59080.peg.4631 or 6666666.59080.peg.4158

72. GMP Reductase, EC 1.7.1.7
   GMP + 2 H+ + NADPH => IMP + NADP+ + Ammonium  (cytosol)
   Genes: 6666666.59080.peg.227

73. IMP Dehydrogenase, EC 1.1.1.205
   H2O + IMP + NAD+ => H+ + NADH + Xanthosine 5-phosphate  (cytosol)
   Genes: 6666666.59080.peg.2996

74. GMP Synthase, EC 6.3.5.2
   ATP + L-glutamine + H2O + Xanthosine 5-phosphate => AMP + L-glutamate(1-) + GMP + 2 H+ + Diphosphate  (cytosol)
   Genes: 6666666.59080.peg.2995

75. 5-Nucleotidase (GMP), EC 3.1.3.5
   GMP + H2O => Guanosine + phosphate  (cytosol)
   Genes: 6666666.59080.peg.642

76. Guanosine ribohydrolase, EC 3.2.2.1, 3.2.2.8
   Guanosine + H2O => Guanine + D-ribose  (cytosol)
   Genes: 6666666.59080.peg.861 or 6666666.59080.peg.150 or 6666666.59080.peg.2615

77. guanosine kinase, EC 2.7.1.73
   ATP + Guanosine => ADP + GMP + H+  (cytosol)
   Genes: 6666666.59080.peg.639

78. 5-Nucleotidase (XMP), EC 3.1.3.5
   H2O + Xanthosine 5-phosphate => phosphate + xanthosine  (cytosol)
   Genes: 6666666.59080.peg.642

79. Xanthosine hydrolase, EC 3.2.2.1
   H2O + xanthosine => D-ribose + Xanthine  (cytosol)
   Genes: 6666666.59080.peg.861 or 6666666.59080.peg.150 or 6666666.59080.peg.2615

Genes: 6666666.59080.peg.4756, 6666666.59080.peg.4178, 409438.11.peg.628, 6666666.59080.peg.636, 6666666.59080.peg.3551, 6666666.59080.peg.4313, 6666666.59080.peg.3533, 6666666.59080.peg.3210, 6666666.59080.peg.4713, 6666666.59080.peg.2450, 6666666.59080.peg.171, 6666666.59080.peg.4757, 6666666.59080.peg.3249, 6666666.59080.peg.2525, 6666666.59080.peg.1113, 6666666.59080.peg.1911, 6666666.59080.peg.2524, 6666666.59080.peg.4631, 6666666.59080.peg.4158, 6666666.59080.peg.1310, 6666666.59080.peg.1437, 6666666.59080.peg.4903, 6666666.59080.peg.227, 6666666.59080.peg.2995, 6666666.59080.peg.861, 6666666.59080.peg.150, 6666666.59080.peg.2615, 6666666.59080.peg.639, 6666666.59080.peg.4288, 6666666.59080.peg.3344, 6666666.59080.peg.3343, 6666666.59080.peg.436, 6666666.59080.peg.3345, 6666666.59080.peg.2996, 6666666.59080.peg.3006, 6666666.59080.peg.642, 6666666.59080.peg.3253, 6666666.59080.peg.4160, 6666666.59080.peg.2897, 6666666.59080.peg.2686, 6666666.59080.peg.2685, 6666666.59080.peg.3129, 6666666.59080.peg.3128, 6666666.59080.peg.3130, 6666666.59080.peg.4780, 6666666.59080.peg.3212, 6666666.59080.peg.3211, 6666666.59080.peg.3297, 6666666.59080.peg.297